merged_model_2293 (alyamahmoud/coinfection_modeling): Nucleotide Salvage Pathway
Organism: an organism or community that the file does not name
118 reactions and 55 genes.

- 2',3'-Cyclic UMP + H2O => 3'-UMP + H+ in the p vch. 2',3'-cyclic-nucleotide phosphodiesterase (UMP) (periplasm) (EC 3.1.4.16), encoded by VC2416 or VC2562.
- 3'-UMP + H2O => Phosphate + Uridine in the p vch. 3'-nucleotidase (UMP) (periplasm), encoded by VC2416 or VC2562.
- 2',3'-Cyclic CMP + H2O => 3'-cmp + H+ in the p vch. 2',3'-cyclic-nucleotide phosphodiesterase (CMP) (periplasm) (EC 3.1.4.16), encoded by VC2416 or VC2562.
- 3'-cmp + H2O => Cytidine + Phosphate in the p vch. 3'-nucleotidase (CMP) (periplasm), encoded by VC2416 or VC2562.
- 2',3'-Cyclic AMP + H2O => 3'-AMP + H+ in the p vch. 2',3'-cyclic-nucleotide phosphodiesterase (AMP) (periplasm) (EC 3.1.4.16), encoded by VC2416 or VC2562.
- 3'-AMP + H2O => Adenosine + Phosphate in the p vch. 3'-nucleotidase (AMP) (periplasm), encoded by VC2416 or VC2562.
- 2',3'-Cyclic GMP + H2O => 3'-GMP + H+ in the p vch. 2',3'-cyclic-nucleotide phosphodiesterase (GMP) (periplasm) (EC 3.1.4.16), encoded by VC2416 or VC2562.
- 3'-GMP + H2O => Guanosine + Phosphate in the p vch. 3'-nucleotidase (GMP) (periplasm), encoded by VC2416 or VC2562.
- AMP + GTP <=> ADP + GDP in the c vch. adentylate kinase (GTP), encoded by VC0986.
- ATP => cAMP + Diphosphate in the c vch. adenylate cyclase (EC 4.6.1.1), encoded by VC0122.
- cAMP + H2O <=> AMP + H+ in the c vch. 3',5'-cyclic-nucleotide phosphodiesterase (EC 3.1.4.17), encoded by VC2433.
- ADPribose + H2O => AMP + 2 H+ + alpha-D-Ribose 5-phosphate in the c vch. ADPribose diphosphatase (EC 3.6.1.13), encoded by VC2721 or VCA0764.
- 2 ATP + H+ => P1,P4-Bis(5'-adenosyl) tetraphosphate + Diphosphate in the c vch. Ap4A synthetase, encoded by VC0664.
- P1,P4-Bis(5'-adenosyl) tetraphosphate + H2O => 2 ADP + 2 H+ in the c vch. Ap4A hydrolase (EC 3.6.1.41), encoded by VC0441.
- P1,P5-Bis(5'-adenosyl) pentaphosphate + H2O => ADP + ATP + 2 H+ in the c vch. Ap5A hydrolase, encoded by VC0441.
- ATP + H+ + H2O => ITP + Ammonium in the c vch. ATP amine hydrolysis (spontaneous), no gene assigned.
- AMP + ITP <=> ADP + IDP in the c vch. adentylate kinase (ITP), encoded by VC0986.
- H2O + ITP => H+ + IDP + Phosphate in the c vch. nucleoside-triphosphatase (ITP) (EC 3.6.1.15), encoded by VC0340.
- H2O + ITP => H+ + IMP + Diphosphate in the c vch. Nucleoside triphosphate pyrophosphorylase (itp) (EC 3.6.1.19), encoded by VC0456.
- H2O + IMP => Inosine + Phosphate in the c vch. 5'-nucleotidase (IMP) (EC 3.1.3.5), encoded by VC0531.
- ATP + Inosine => ADP + H+ + IMP in the c vch. insosine kinase (EC 2.7.1.73), encoded by VCA0801 or VC1129.
- Inosine + Phosphate <=> Hypoxanthine + alpha-D-Ribose 1-phosphate in the c vch. purine-nucleoside phosphorylase (Inosine) (EC 2.4.2.1), encoded by VC2347 or VCA0053.
- Hypoxanthine + 5-Phospho-alpha-D-ribose 1-diphosphate => IMP + Diphosphate in the c vch. hypoxanthine phosphoribosyltransferase (Hypoxanthine) (EC 2.4.2.8), encoded by VC2277 or VC0585.
- Deoxyinosine + Phosphate <=> 2-Deoxy-D-ribose 1-phosphate + Hypoxanthine in the c vch. purine-nucleoside phosphorylase (Deoxyinosine) (EC 2.4.2.1), encoded by VC2347 or VCA0053.
- Deoxyuridine + Phosphate <=> 2-Deoxy-D-ribose 1-phosphate + Uracil in the c vch. deoxyuridine phosphorylase, encoded by VC2349 or (VC2347 or VCA0053).
- Deoxyadenosine + Phosphate <=> 2-Deoxy-D-ribose 1-phosphate + Adenine in the c vch. purine-nucleoside phosphorylase (Deoxyadenosine) (EC 2.4.2.1), encoded by VC2347 or VCA0053.
- Deoxyguanosine + Phosphate <=> 2-Deoxy-D-ribose 1-phosphate + Guanine in the c vch. purine-nucleoside phosphorylase (Deoxyguanosine) (EC 2.4.2.1), encoded by VC2347 or VCA0053.
- Phosphate + Thymidine <=> 2-Deoxy-D-ribose 1-phosphate + Thymine in the c vch. thymidine phosphorylase (EC 2.4.2.4), encoded by VC2349.
- Guanine + 5-Phospho-alpha-D-ribose 1-diphosphate => GMP + Diphosphate in the c vch. guanine phosphoribosyltransferase (EC 2.4.2.8), encoded by VC2277 or VC0585.
- ATP + GMP <=> ADP + GDP in the c vch. guanylate kinase (GMP:ATP) (EC 2.7.4.8), encoded by VC2708.
- GMP + H2O => Guanosine + Phosphate in the c vch. 5'-nucleotidase (GMP) (EC 3.1.3.5), encoded by VC0531.
- ATP + Guanosine => ADP + GMP + H+ in the c vch. guanosine kinase, encoded by VCA0801 or VC1129.
- Guanosine + Phosphate <=> Guanine + alpha-D-Ribose 1-phosphate in the c vch. purine-nucleoside phosphorylase (Guanosine) (EC 2.4.2.1), encoded by VC2347 or VCA0053.
- Adenosine + Phosphate <=> Adenine + alpha-D-Ribose 1-phosphate in the c vch. purine-nucleoside phosphorylase (Adenosine) (EC 2.4.2.1), encoded by VC2347 or VCA0053.
- Adenine + 5-Phospho-alpha-D-ribose 1-diphosphate => AMP + Diphosphate in the c vch. adenine phosphoribosyltransferase (EC 2.4.2.7), encoded by VC1053.
- Phosphate + Uridine <=> alpha-D-Ribose 1-phosphate + Uracil in the c vch. pyrimidine-nucleoside phosphorylase (uracil) (EC 2.4.2.2), encoded by VCA0134 or VC1034.
- 5-Phospho-alpha-D-ribose 1-diphosphate + Uracil => Diphosphate + UMP in the c vch. uracil phosphoribosyltransferase (EC 2.4.2.9), encoded by VC2225.
- H2O + UMP => Phosphate + Uridine in the c vch. 5'-nucleotidase (UMP) (EC 3.1.3.5), encoded by VC0531 or VCA0608.
- GTP + Uridine => GDP + H+ + UMP in the c vch. uridine kinase (GTP:Uridine) (EC 2.7.1.48), encoded by VC1038.
- ATP + UMP <=> ADP + UDP in the c vch. UMP kinase (EC 2.7.4.14), encoded by VC1159 or VC2258.
- Carbamate + 2 H+ => CO2 + Ammonium in the c vch. carbamate deaminase, no gene assigned.
- CMP + H2O => Cytosine + alpha-D-Ribose 5-phosphate in the c vch. CMP nucleosidase (EC 3.2.2.10), no gene assigned.
- ATP + CMP <=> ADP + CDP in the c vch. cytidylate kinase (CMP) (EC 2.7.4.14), encoded by VC1916.
- CDP + Reduced thioredoxin => dCDP + H2O + Oxidized thioredoxin in the c vch. ribonucleoside-diphosphate reductase (CDP) (EC 1.17.4.1), encoded by ((VC1256 and VC1255) and VC0306) or ((VC1256 and VC1255) and VCA0752).
- ATP + dCMP <=> ADP + dCDP in the c vch. cytidylate kinase (dCMP) (EC 2.7.4.14), encoded by VC1916.
- ATP + dCDP <=> ADP + dCTP in the c vch. nucleoside-diphosphate kinase (ATP:dCDP) (EC 2.7.4.6), encoded by VC0986 or VC0756.
- dCTP + H2O => dCMP + H+ + Diphosphate in the c vch. Nucleoside triphosphate pyrophosphorylase (dctp), encoded by VC2450.
- dCMP + H2O => Deoxycytidine + Phosphate in the c vch. 5'-nucleotidase (dCMP) (EC 3.1.3.5), encoded by VC0531 or VC1978.
- Deoxycytidine + H+ + H2O => Deoxyuridine + Ammonium in the c vch. deoxycytidine deaminase (EC 3.5.4.14), encoded by VCA0840 or VC1231.
- ATP + Deoxyuridine => ADP + dUMP + H+ in the c vch. deoxyuridine kinase (ATP:Deoxyuridine), encoded by VC1167.
- dUMP + H2O => Deoxyuridine + Phosphate in the c vch. 5'-nucleotidase (dUMP) (EC 3.1.3.5), encoded by VC1978 or VC0531 or VCA0608 or VCA0545.
- dUMP + 5,10-Methylenetetrahydrofolate => 7,8-Dihydrofolate + dTMP in the c vch. thymidylate synthase (EC 2.1.1.45), encoded by VC0675.
- ATP + dTMP <=> ADP + dTDP in the c vch. dTMP kinase (EC 2.7.4.9), encoded by VC2016.
- ATP + dTDP <=> ADP + dTTP in the c vch. nucleoside-diphosphate kinase (ATP:dTDP) (EC 2.7.4.6), encoded by VC0986 or VC0756.
- dTTP + H2O => dTMP + H+ + Diphosphate in the c vch. Nucleoside triphosphate pyrophosphorylase (dttp), encoded by VC2450.
- dTMP + H2O => Phosphate + Thymidine in the c vch. 5'-nucleotidase (dTMP) (EC 3.1.3.5), encoded by VC1978 or VC0531 or VCA0608 or VCA0545.
- ATP + Thymidine => ADP + dTMP + H+ in the c vch. thymidine kinase (ATP:thymidine) (EC 2.7.1.21), encoded by VC1167.
- ATP + dUMP <=> ADP + dUDP in the c vch. Uridylate kinase (dUMP), encoded by VC2258.
- ATP + dUDP <=> ADP + dUTP in the c vch. nucleoside-diphosphate kinase (ATP:dUDP) (EC 2.7.4.6), encoded by VC0756 or VC0986.
- CDP + glutaredoxin (reduced) => dCDP + glutaredoxin (oxidized) + H2O in the c vch. ribonucleoside-diphosphate reductase (CDP) (glutaredoxin), encoded by (VC1146 and (VC1256 and VC1255)) or (VC2044 and (VC1256 and VC1255)) or (VCA0992 and (VC1256 and VC1255)).
- P1,P4-Bis(5'-guanosyl) tetraphosphate + H2O => 2 GDP + 2 H+ in the c vch. Gp4G hydrolase, encoded by VC0441.
- GTP + H+ + H2O => Ammonium + XTP in the c vch. GTP amine hydrolysis (spontaneous), no gene assigned.
- H2O + XTP => H+ + Diphosphate + Xanthosine 5'-phosphate in the c vch. Nucleoside triphosphate pyrophosphorylase (xtp) (EC 3.6.1.19), encoded by VC0456.
- H2O + Xanthosine 5'-phosphate => Phosphate + Xanthosine in the c vch. 5'-nucleotidase (XMP) (EC 3.1.3.5), encoded by VC0531.
- GTP => 3',5'-Cyclic GMP + Diphosphate in the c vch. guanylate cyclase (EC 4.6.1.2), no gene assigned.
- ATP + GDP <=> ADP + GTP in the c vch. nucleoside-diphosphate kinase (ATP:GDP) (EC 2.7.4.6), encoded by VC0986 or VC0756.
- ATP + UDP <=> ADP + UTP in the c vch. nucleoside-diphosphate kinase (ATP:UDP) (EC 2.7.4.6), encoded by VC0986 or VC0756.
- H2O + UTP => H+ + Diphosphate + UMP in the c vch. Nucleoside triphosphate pyrophosphorylase (utp), encoded by VC2450.
- 2 Flavodoxin reduced + 2 H+ + UTP => dUTP + 2 flavodoxin semi oxidized + H2O in the c vch. ribonucleoside-triphosphate reductase (UTP) (flavodoxin), encoded by (VC2099 and fpr and VCA0511 and VCA0512) or (VC2420 and fpr and VCA0511 and VCA0512) or (VC2099 and VCA0511) or (VC2420 and VCA0511).
- ATP + H+ + Nicotinate D-ribonucleotide <=> Deamino-NAD+ + Diphosphate in the c vch. nicotinate-nucleotide adenylyltransferase (EC 2.7.7.18), encoded by VCA0208.
- H2O + Xanthosine 5'-phosphate => Phosphate + Xanthosine in the p vch. 5'-nucleotidase (XMP) (EC 3.1.3.5), encoded by VC2174.
- H2O + IMP => Inosine + Phosphate in the p vch. 5'-nucleotidase (IMP) (EC 3.1.3.5), encoded by VC2174.
- dIMP + H2O => Deoxyinosine + Phosphate in the p vch. 5'-nucleotidase (dIMP) (periplasm) (EC 3.1.3.5), encoded by VC2174.
- dUMP + H2O => Deoxyuridine + Phosphate in the p vch. 5'-nucleotidase (dUMP) (EC 3.1.3.5), encoded by VC2174.
- H2O + UMP => Phosphate + Uridine in the p vch. 5'-nucleotidase (UMP) (EC 3.1.3.5), encoded by VC2174.
- dCMP + H2O => Deoxycytidine + Phosphate in the p vch. 5'-nucleotidase (dCMP) (EC 3.1.3.5), encoded by VC2174.
- CMP + H2O => Cytidine + Phosphate in the c vch. 5'-nucleotidase (CMP) (EC 3.1.3.5), encoded by VC0531.
- Cytidine + H+ + H2O => Ammonium + Uridine in the c vch. cytidine deaminase (EC 3.5.4.5), encoded by VC1231.
- Cytidine + GTP => CMP + GDP + H+ in the c vch. cytidine kinase (GTP), encoded by VC1038.
- CMP + H2O => Cytidine + Phosphate in the p vch. 5'-nucleotidase (CMP) (EC 3.1.3.5), encoded by VC2174.
- dTMP + H2O => Phosphate + Thymidine in the p vch. 5'-nucleotidase (dTMP) (EC 3.1.3.5), encoded by VC2174.
- dAMP + H2O => Deoxyadenosine + Phosphate in the p vch. 5'-nucleotidase (dAMP) (EC 3.1.3.5), encoded by VC2174.
- AMP + H2O => Adenosine + Phosphate in the c vch. 5'-nucleotidase (AMP) (EC 3.1.3.5), encoded by VC0531.
- Adenosine + H+ + H2O => Inosine + Ammonium in the c vch. Adenosine deaminase (EC 3.5.4.4), encoded by VC2751.
- Adenosine + ATP => ADP + AMP + H+ in the c vch. adenosine kinase (EC 2.7.1.20), encoded by VC0986.
- AMP + H2O => Adenosine + Phosphate in the p vch. 5'-nucleotidase (AMP) (EC 3.1.3.5), encoded by VC2174.
- dGMP + H2O => Deoxyguanosine + Phosphate in the p vch. 5'-nucleotidase (dGMP) (EC 3.1.3.5), encoded by VC2174.
- GMP + H2O => Guanosine + Phosphate in the p vch. 5'-nucleotidase (GMP) (EC 3.1.3.5), encoded by VC2174.
- ATP + H2O => ADP + H+ + Phosphate in the c vch. nucleoside-triphosphatase (ATP) (EC 3.6.1.15), encoded by VC0340.
- GTP + H2O => GDP + H+ + Phosphate in the c vch. nucleoside-triphosphatase (GTP) (EC 3.6.1.15), encoded by VC0340.
- CTP + H2O => CDP + H+ + Phosphate in the c vch. nucleoside-triphosphatase (CTP) (EC 3.6.1.15), encoded by VC0340.
- GTP + H2O => GMP + H+ + Diphosphate in the c vch. Nucleoside triphosphate pyrophosphorylase (gtp), encoded by VC2392 or VC2450.
- CTP + H2O => CMP + H+ + Diphosphate in the c vch. Nucleoside triphosphate pyrophosphorylase (ctp), encoded by VC2450.
- ATP + H2O => AMP + H+ + Diphosphate in the c vch. Nucleoside triphosphate pyrophosphorylase (atp), encoded by VC2450.
- GTP + H2O => Guanosine + Inorganic triphosphate in the c vch. Nucleoside triphosphate tripolyhydrolase (EC 3.1.5.1), encoded by VC1979.
- ADP + Reduced thioredoxin => dADP + H2O + Oxidized thioredoxin in the c vch. ribonucleoside-diphosphate reductase (ADP) (EC 1.17.4.1), encoded by ((VC1256 and VC1255) and VCA0752) or ((VC1256 and VC1255) and VC0306).
- ATP + dAMP <=> ADP + dADP in the c vch. deoxyadenylate kinase (EC 2.7.4.11), encoded by VC0986.
- ATP + dADP <=> ADP + dATP in the c vch. nucleoside-diphosphate kinase (ATP:dADP) (EC 2.7.4.6), encoded by VC0986 or VC0756.
- dATP + H+ + H2O => dITP + Ammonium in the c vch. dATP amine hydrolysis (spontaneous), no gene assigned.
- dITP + H2O => dIMP + H+ + Diphosphate in the c vch. Nucleoside triphosphate pyrophosphorylase (ditp) (EC 3.6.1.19), encoded by VC0456.
- dIMP + H2O => Deoxyinosine + Phosphate in the c vch. 5'-nucleotidase (dIMP) (EC 3.1.3.5), encoded by VC1978 or VC0531.
- dATP + H2O => dAMP + H+ + Diphosphate in the c vch. Nucleoside triphosphate pyrophosphorylase (datp), encoded by VC2450.
- dAMP + H2O => Deoxyadenosine + Phosphate in the c vch. 5'-nucleotidase (dAMP) (EC 3.1.3.5), encoded by VC1978 or VC0531.
- Deoxyadenosine + H+ + H2O => Deoxyinosine + Ammonium in the c vch. Deoxyadenosine deaminase, encoded by VC2751.
- ADP + glutaredoxin (reduced) => dADP + glutaredoxin (oxidized) + H2O in the c vch. ribonucleoside-diphosphate reductase (ADP) (glutaredoxin), encoded by (VCA0992 and (VC1256 and VC1255)) or (VC2044 and (VC1256 and VC1255)) or (VC1146 and (VC1256 and VC1255)).
- GDP + Reduced thioredoxin => dGDP + H2O + Oxidized thioredoxin in the c vch. ribonucleoside-diphosphate reductase (GDP) (EC 1.17.4.1), encoded by ((VC1256 and VC1255) and VC0306) or ((VC1256 and VC1255) and VCA0752).
- ATP + dGMP <=> ADP + dGDP in the c vch. deoxyguanylate kinase (dGMP:ATP) (EC 2.7.4.8), encoded by VC2708.
- ATP + dGDP <=> ADP + dGTP in the c vch. nucleoside-diphosphate kinase (ATP:dGDP) (EC 2.7.4.6), encoded by VC0986 or VC0756.
- dGTP + H2O => dGMP + H+ + Diphosphate in the c vch. Nucleoside triphosphate pyrophosphorylase (dgtp), encoded by VC2392 or VC2450.
- dGMP + H2O => Deoxyguanosine + Phosphate in the c vch. 5'-nucleotidase (dGMP) (EC 3.1.3.5), encoded by VC1978 or VC0531.
- dGTP + H2O => Deoxyguanosine + Inorganic triphosphate in the c vch. Nucleoside triphosphate tripolyhydrolase (EC 3.1.5.1), encoded by VC1979.
- GDP + glutaredoxin (reduced) => dGDP + glutaredoxin (oxidized) + H2O in the c vch. ribonucleoside-diphosphate reductase (GDP) (glutaredoxin), encoded by (VC1146 and (VC1256 and VC1255)) or (VCA0992 and (VC1256 and VC1255)) or (VC2044 and (VC1256 and VC1255)).
- Reduced thioredoxin + UDP => dUDP + H2O + Oxidized thioredoxin in the c vch. ribonucleoside-diphosphate reductase (UDP) (EC 1.17.4.1), encoded by ((VC1256 and VC1255) and VC0306) or ((VC1256 and VC1255) and VCA0752).
- glutaredoxin (reduced) + UDP => dUDP + glutaredoxin (oxidized) + H2O in the c vch. ribonucleoside-diphosphate reductase (UDP) (glutaredoxin), encoded by (VC1146 and (VC1256 and VC1255)) or (VCA0992 and (VC1256 and VC1255)) or (VC2044 and (VC1256 and VC1255)).
- ATP + 2 Flavodoxin reduced + 2 H+ => dATP + 2 flavodoxin semi oxidized + H2O in the c vch. ribonucleoside-triphosphate reductase (ATP) (flavodoxin), encoded by (VC2099 and fpr and VCA0511 and VCA0512) or (VC2420 and fpr and VCA0511 and VCA0512) or (VC2099 and VCA0511) or (VC2420 and VCA0511).
- 2 Flavodoxin reduced + GTP + 2 H+ => dGTP + 2 flavodoxin semi oxidized + H2O in the c vch. ribonucleoside-triphosphate reductase (GTP) (flavodoxin), encoded by (VC2099 and fpr and VCA0511 and VCA0512) or (VC2420 and fpr and VCA0511 and VCA0512) or (VC2099 and VCA0511) or (VC2420 and VCA0511).
- CTP + 2 Flavodoxin reduced + 2 H+ => dCTP + 2 flavodoxin semi oxidized + H2O in the c vch. ribonucleoside-triphosphate reductase (CTP) (flavodoxin), encoded by (VC2099 and fpr and VCA0511 and VCA0512) or (VC2420 and fpr and VCA0511 and VCA0512) or (VC2099 and VCA0511) or (VC2420 and VCA0511).
- 5-Phospho-alpha-D-ribose 1-diphosphate + Xanthine => Diphosphate + Xanthosine 5'-phosphate in the c vch. xanthine phosphoribosyltransferase (EC 2.4.2.22), encoded by VC2277.